Lipoic acid metabolism in Saccharomyces cerevisiae S288C
Subsystem of The Consensus Genome-Scale Metabolic Model of Yeast (kaistsystemsbiology/MEResource), a genome-scale metabolic model of Saccharomyces cerevisiae S288C. It holds 5 reactions and 3 genes.
The model file names no subsystems; reactions are grouped by the subsystem or pathway that their identifiers have in BiGG, VMH, KEGG or MetaCyc, so a group may be only a fragment of its pathway.

1. Putative lipoate-protein ligase A (EC 6.3.1.20) (Altered inheritance rate of mitochondria protein 22) (r_4256)
   ATP + H+ + (R)-Lipoate → diphosphate + Lipoyl-AMP  (cytoplasm)
   Genes: AIM22 [YJL046W]

2. octanoyl-[acp]:protein N6-octanoyltransferase (r_4280), EC 2.3.1.181
   octanoyl-ACP + Apoprotein ⇌ ACP1 + Protein N6-(octanoyl)lysine  (mitochondrion)
   Genes: LIP2 [YLR239C]

3. lipoyl-[acp]:protein N6-lipoyltransferase (r_4281), EC 2.3.1.181
   Apoprotein + Lipoyl-[acp] ⇌ ACP1 + Protein N6-(lipoyl)lysine  (mitochondrion)
   Genes: LIP2 [YLR239C]

4. protein N6-(octanoyl)lysine:sulfur sulfurtransferase (r_4323), EC 2.8.1.8
   2 S-adenosyl-L-methionine + Protein N6-(octanoyl)lysine + 2 Sulfur donor ⇌ 2 L-methionine + Protein N6-(lipoyl)lysine + 2 5'-Deoxyadenosine  (mitochondrion)
   Genes: LIP5 [YOR196C]

5. octanoyl-[acp]:sulfur sulfurtransferase (r_4324), EC 2.8.1.8
   octanoyl-ACP + 2 S-adenosyl-L-methionine + 2 Sulfur donor ⇌ 2 L-methionine + Lipoyl-[acp] + 2 5'-Deoxyadenosine  (mitochondrion)
   Genes: LIP5 [YOR196C]

Genes: AIM22, LIP2, LIP5